Cardiolipin Biosynthesis CL(i-13:0/a-15:0/22:0/24:0) (SMP0417174)

Organism: Mus musculus
Category: Metabolite Pathway / Metabolic

Description:
Cardiolipin (CL) is an important component of the inner mitochondrial membrane where it constitutes about 20% of the total lipid composition. It is essential for the optimal function of numerous enzymes that are involved in mitochondrial energy metabolism (Wikipedia). Cardiolipin biosynthesis occurs mainly in the mitochondria, but there also exists an alternative synthesis route for CDP-diacylglycerol that takes place in the endoplasmic reticulum. This second route may supplement this pathway. All membrane-localized enzymes are coloured dark green in the image. First, dihydroxyacetone phosphate (or glycerone phosphate) from glycolysis is used by the cytosolic enzyme glycerol-3-phosphate dehydrogenase [NAD(+)] to synthesize sn-glycerol 3-phosphate. Second, the mitochondrial outer membrane enzyme glycerol-3-phosphate acyltransferase esterifies an acyl-group to the sn-1 position of sn-glycerol 3-phosphate to form 1-acyl-sn-glycerol 3-phosphate (lysophosphatidic acid or LPA). Third, the enzyme 1-acyl-sn-glycerol-3-phosphate acyltransferase converts LPA into phosphatidic acid (PA or 1,2-diacyl-sn-glycerol 3-phosphate) by esterifying an acyl-group to the sn-2 position of the glycerol backbone. PA is then transferred to the inner mitochondrial membrane to continue cardiolipin synthesis. Fourth, magnesium-dependent phosphatidate cytidylyltransferase catalyzes the conversion of PA into CDP-diacylglycerol. Fifth, CDP-diacylglycerol--glycerol-3-phosphate 3-phosphatidyltransferase synthesizes phosphatidylglycerophosphate (PGP). Sixth, phosphatidylglycerophosphatase and protein-tyrosine phosphatase dephosphorylates PGP to form phosphatidylglycerol (PG). Last, cardiolipin synthase catalyzes the synthesis of cardiolipin by transferring a phosphatidyl group from a second CDP-diacylglycerol to PG. It requires a divalent metal cation cofactor.

Reactions among these elements:
1. Dihydroxyacetone phosphate + NADH => Glycerol 3-phosphate + NAD; enzyme: Glycerol-3-phosphate dehydrogenase [NAD(+)], cytoplasmic (Gpd1)
2. Isotridecanoyl-CoA + Glycerol 3-phosphate => Coenzyme A + LysoPA(i-13:0/0:0); enzyme: Glycerol-3-phosphate acyltransferase
3. LysoPA(i-13:0/0:0) + Anteisopentadecanoyl-CoA => PA(i-13:0/a-15:0) + Coenzyme A; enzyme: 1-Acyl-sn-glycerol-3-phosphate acyltransferase epsilon
4. Cytidine triphosphate + PA(i-13:0/a-15:0) => Pyrophosphate + CDP-DG(i-13:0/a-15:0); enzyme: Phosphatidate cytidylyltransferase 2
5. CDP-DG(i-13:0/a-15:0) + Glycerol 3-phosphate => PGP(i-13:0/a-15:0) + Cytidine monophosphate; enzyme: CDP-diacylglycerol--glycerol-3-phosphate 3-phosphatidyltransferase, mitochondrial

Proteins:
Glycerol-3-phosphate dehydrogenase [NAD(+)], cytoplasmic (Gpd1, P13707); Glycerol-3-phosphate dehydrogenase [NAD(+)], cytoplasmic (Gpd1, Q5DTS5); 1-Acyl-sn-glycerol-3-phosphate acyltransferase epsilon (Agpat5, Q9D1E8); 1-acyl-sn-glycerol-3-phosphate acyltransferase epsilon (Agpat5, Q8CGN6); Phosphatidate cytidylyltransferase 2 (Cds2, Q99L43); Phosphatidate cytidylyltransferase 2 (Cds2, Q6NSU1); CDP-diacylglycerol--glycerol-3-phosphate 3-phosphatidyltransferase, mitochondrial (Pgs1, Q8BHF7); CDP-diacylglycerol--glycerol-3-phosphate 3-phosphatidyltransferase, mitochondrial (Pgs1, Q8R4R7); Phosphatidylglycerophosphatase and protein-tyrosine phosphatase 1 (Ptpmt1, Q66GT5); Phosphatidylglycerophosphatase and protein-tyrosine phosphatase 1 (Ptpmt1, Q9D622); Glycerol-3-phosphate acyltransferase; Cardiolipin synthase

Genes in the diagram:
Gpam, Crls1

Metabolites:
Anteisopentadecanoyl-CoA; CDP-DG(22:0/24:0); CDP-DG(i-13:0/a-15:0); Coenzyme A; Cytidine monophosphate; Cytidine triphosphate; Dihydroxyacetone phosphate; Glycerol 3-phosphate; Hydrogen Ion; Isotridecanoyl-CoA; LysoPA(i-13:0/0:0); NAD; NADH; PA(i-13:0/a-15:0); PG(16:0/16:0); PGP(i-13:0/a-15:0); Phosphate; Pyrophosphate; Water

References:
PMID 3027100, PMID 3755721, PMID 3015943, PMID 1721057, PMID 16682971, PMID 16141072